Cholesterol metabolism in Homo sapiens
Subsystem of smallmodel (opencobra/cobratoolbox), a genome-scale metabolic model of Homo sapiens. It holds 4 reactions and 4 genes.

- O2 + NADPH + Chsterol c -> H2O + NADP+ + 20alpha-hydroxy cholesterol in the mitochondrion. Cholesterol Monooxygenase (EC 1.14.15.6), no gene assigned.
- H2O + Acetyl-CoA + Acetoacetyl-CoA -> CoA + Hydroxymethylglutaryl CoA in the mitochondrion. Hydroxymethylglutaryl Coenzyme A Synthase (Ir), encoded by HMGCS2.
- Hydroxymethylglutaryl CoA -> Acetyl-CoA + Acetoacetate in the mitochondrion. Hydroxymethylglutaryl Coenzyme A Lyase (EC 4.1.3.4), encoded by HMGCL or HMGCLL1.
- CoA + Acetoacetate + ATP -> Acetoacetyl-CoA + AMP + Diphosphate in the mitochondrion. Acetoacetate:Coa Ligase (AMP-Forming) (EC 6.2.1.16), encoded by AACS.

Genes: HMGCS2, HMGCL, HMGCLL1, AACS